AGORA2 Staphylococcus aureus M0978: ROS detoxification
Organism: Staphylococcus aureus M0978
3 reactions and 8 genes.

reaction | equation | compartment | EC | gene rule | PMID
SPODM: Superoxide Dismutase | 2 proton + 2 superoxide => Hydrogen peroxide + O2 | cytosol | 1.15.1.1 | (WUO_RS16040 or WUO_RS09905) or (WUO_RS16040 or WUO_RS09905) | -
THIORDXi: hydrogen peroxide reductase (thioredoxin) | Hydrogen peroxide + Reduced thioredoxin => 2 Water + Oxidized thioredoxin | cytosol | 1.11.1.7 | WUO_RS14790 or WUO_RS11915 or WUO_RS05785 or WUO_RS05755 or WUO_RS07575 | -
r0010: Hydrogen-Peroxide:Hydrogen-Peroxide Oxidoreductase Ec:1.11.1.6 | 2 Hydrogen peroxide => 2 Water + O2 | cytosol | 1.11.1.6 | WUO_RS08535 | -